One subsystem of EMBL GEMs Rhizobium leguminosarum bv trifolii WSM2304, a genome-scale metabolic model of Rhizobium leguminosarum bv trifolii WSM2304: 103 reactions and 78 genes.
The model file names no subsystems; reactions are grouped by the subsystem or pathway that their identifiers have in BiGG, VMH, KEGG or MetaCyc, so a group may be only a fragment of its pathway.

reaction | equation | compartment | EC | gene rule | PMID
2',3'-cyclic-nucleotide phosphodiesterase (UMP) (periplasm) | 2',3'-Cyclic UMP + H2O => 3'-UMP + H+ | periplasm | 3.1.4.16 | WP_012557434.1 | -
3'-nucleotidase (UMP) (periplasm) | 3'-UMP + H2O => Phosphate + Uridine | periplasm | 3.1.3.6 | WP_012557434.1 | -
2',3'-cyclic-nucleotide phosphodiesterase (CMP) (periplasm) | 2',3'-Cyclic CMP + H2O => 3'-cmp + H+ | periplasm | 3.1.4.16 | WP_012557434.1 | -
3'-nucleotidase (CMP) (periplasm) | 3'-cmp + H2O => Cytidine + Phosphate | periplasm | 3.1.3.6 | WP_012557434.1 | -
2',3'-cyclic-nucleotide phosphodiesterase (AMP) (periplasm) | 2',3'-Cyclic AMP + H2O => 3'-AMP + H+ | periplasm | 3.1.4.16 | WP_012557434.1 | -
3'-nucleotidase (AMP) (periplasm) | 3'-AMP + H2O => Adenosine + Phosphate | periplasm | 3.1.3.6 | WP_012557434.1 | -
2',3'-cyclic-nucleotide phosphodiesterase (GMP) (periplasm) | 2',3'-Cyclic GMP + H2O => 3'-GMP + H+ | periplasm | 3.1.4.16 | WP_012557434.1 | -
3'-nucleotidase (GMP) (periplasm) | 3'-GMP + H2O => Guanosine + Phosphate | periplasm | 3.1.3.6 | WP_012557434.1 | -
Adenylate kinase | AMP + ATP <=> 2 ADP | cytosol | 2.7.4.3 | WP_003587191.1 or WP_012559941.1 | -
Adentylate kinase (GTP) | AMP + GTP <=> ADP + GDP | cytosol | 2.7.4.4 | WP_003587191.1 or WP_012559941.1 | -
Adenylate cyclase | ATP => CAMP + Diphosphate | cytosol | 4.6.1.1 | WP_003593589.1 or WP_012555323.1 or WP_012555848.1 or WP_012558131.1 or WP_012558792.1 or WP_012560088.1 or (WP_012558957.1 and WP_012559053.1) | -
3',5'-cyclic-nucleotide phosphodiesterase | CAMP + H2O => AMP + H+ | cytosol | 3.1.4.53 | WP_012557127.1 | -
AMP nucleosidase | AMP + H2O => Adenine + Alpha-D-Ribose 5-phosphate | cytosol | 3.2.2.4 | WP_003587631.1 | -
Adenine deaminase | Adenine + H+ + H2O => Hypoxanthine + Ammonium | cytosol | 3.5.4.2 | WP_012558545.1 or WP_012558808.1 | -
Hypoxanthine dehydrogenase | H2O + Hypoxanthine + NAD+ => H+ + NADH + Xanthine | cytosol | 1.17.1.4 | WP_012558567.1 and WP_012558568.1 | -
Purine-nucleoside phosphorylase (Xanthosine) | Phosphate + Xanthosine <=> Alpha-D-Ribose 1-phosphate + Xanthine | cytosol | 2.4.2.1 | WP_003589239.1 | -
Purine-nucleoside phosphorylase (Adenosine) | Adenosine + Phosphate <=> Adenine + Alpha-D-Ribose 1-phosphate | cytosol | 2.4.2.1 | WP_003589239.1 | -
Adenine phosphoribosyltransferase | Adenine + 5-Phospho-alpha-D-ribose 1-diphosphate => AMP + Diphosphate | cytosol | 2.4.2.8 | hpt [WP_003567049_1] or WP_003581166.1 or WP_041671519.1 | -
Purine-nucleoside phosphorylase (Deoxyadenosine) | Deoxyadenosine + Phosphate <=> 2-Deoxy-D-ribose 1-phosphate + Adenine | cytosol | 2.4.2.1 | WP_003589239.1 | -
Deoxyuridine phosphorylase | Deoxyuridine + Phosphate <=> 2-Deoxy-D-ribose 1-phosphate + Uracil | cytosol | 2.4.2.4 | WP_003589239.1 or WP_012559567.1 | -
Purine-nucleoside phosphorylase (Deoxyguanosine) | Deoxyguanosine + Phosphate <=> 2-Deoxy-D-ribose 1-phosphate + Guanine | cytosol | 2.4.2.4 | WP_003589239.1 | -
Purine-nucleoside phosphorylase (Deoxyinosine) | Deoxyinosine + Phosphate <=> 2-Deoxy-D-ribose 1-phosphate + Hypoxanthine | cytosol | 2.4.2.4 | WP_003589239.1 | -
Thymidine phosphorylase | Phosphate + Thymidine <=> 2-Deoxy-D-ribose 1-phosphate + Thymine | cytosol | 2.4.2.4 | WP_012559567.1 | -
Hypoxanthine phosphoribosyltransferase (Hypoxanthine) | Hypoxanthine + 5-Phospho-alpha-D-ribose 1-diphosphate => IMP + Diphosphate | cytosol | 2.4.2.8 | hpt [WP_003567049_1] or WP_012557421.1 | -
Purine-nucleoside phosphorylase (Inosine) | Inosine + Phosphate <=> Hypoxanthine + Alpha-D-Ribose 1-phosphate | cytosol | 2.4.2.15 | WP_003589239.1 | -
Purine-nucleoside phosphorylase (Guanosine) | Guanosine + Phosphate <=> Guanine + Alpha-D-Ribose 1-phosphate | cytosol | 2.4.2.15 | WP_003589239.1 | -
Guanine deaminase | Guanine + H+ + H2O => Ammonium + Xanthine | cytosol | 3.5.4.3 | WP_012556890.1 or WP_012558574.1 | -
Xanthine dehydrogenase | H2O + NAD+ + Xanthine => H+ + NADH + Urate | cytosol | 1.17.1.4 | WP_012558567.1 and WP_012558568.1 | -
Xanthine phosphoribosyltransferase | 5-Phospho-alpha-D-ribose 1-diphosphate + Xanthine => Diphosphate + Xanthosine 5'-phosphate | cytosol | 2.4.2.8 | hpt [WP_003567049_1] or WP_012557421.1 | -
5'-nucleotidase (XMP) | H2O + Xanthosine 5'-phosphate => Phosphate + Xanthosine | cytosol | 3.1.3.5 | WP_012557434.1 | -
Xanthosine hydrolase | H2O + Xanthosine => D-Ribose + Xanthine | cytosol | 3.2.2.1 | WP_012557963.1 or WP_041671649.1 | -
Guanine phosphoribosyltransferase | Guanine + 5-Phospho-alpha-D-ribose 1-diphosphate => GMP + Diphosphate | cytosol | 2.4.2.8 | hpt [WP_003567049_1] or WP_012557421.1 or WP_041671519.1 | -
Guanylate kinase (GMP:ATP) | ATP + GMP <=> ADP + GDP | cytosol | 2.7.4.8 | WP_012557167.1 | -
5'-nucleotidase (GMP) | GMP + H2O => Guanosine + Phosphate | cytosol | 3.1.3.5 | WP_012557434.1 | -
Pyrimidine oxygenase | H+ + NADH + O2 + Uracil => NAD+ + Ureidoacrylate peracid | cytosol | - | WP_012555505.1 and WP_012559766.1 | -
Peroxyureidoacrylate hydrolase | H2O + Ureidoacrylate peracid => Carbamate + H+ + Peroxyaminoacrylate | cytosol | 3.5.1.110 | WP_012559820.1 | -
Carbamate deaminase | Carbamate + 2 H+ => CO2 + Ammonium | cytosol | 4.2.1.104 | none (spontaneous) | -
Peroxyaminoacrylate reductase | NADH + Peroxyaminoacrylate => 3-Aminoacrylate + H2O + NAD+ | cytosol | - | WP_012555940.1 | -
3-aminoacrylate hydrolase | 3-Aminoacrylate + H+ + H2O => Malonate semialdehyde + Ammonium | cytosol | 3.5.1.- | - | -
Uracil phosphoribosyltransferase | 5-Phospho-alpha-D-ribose 1-diphosphate + Uracil => Diphosphate + UMP | cytosol | 2.4.2.9 | WP_012559569.1 or WP_041671519.1 | -
5'-nucleotidase (UMP) | H2O + UMP => Phosphate + Uridine | cytosol | 3.1.3.5 | WP_012557434.1 | -
UMP kinase | ATP + UMP <=> ADP + UDP | cytosol | 2.7.4.4 | WP_003573378.1 or WP_012559463.1 | -
Ap4A synthetase | 2 ATP + H+ => P1,P4-Bis(5'-adenosyl) tetraphosphate + Diphosphate | cytosol | 2.7.7 | WP_012559002.1 | -
Ap4A hydrolase | P1,P4-Bis(5'-adenosyl) tetraphosphate + H2O => 2 ADP + 2 H+ | cytosol | 3.6.1.41 | WP_012558154.1 | -
ATP amine hydrolysis (spontaneous) | ATP + H+ + H2O => ITP + Ammonium | cytosol | 3.5.4.18 | none (spontaneous) | -
Adentylate kinase (ITP) | AMP + ITP <=> ADP + IDP | cytosol | - | WP_003587191.1 or WP_012559941.1 | -
Nucleoside triphosphate pyrophosphorylase (itp) | H2O + ITP => H+ + IMP + Diphosphate | cytosol | 3.6.1.8 | WP_012556366.1 | -
Cytosine deaminase | Cytosine + H+ + H2O => Ammonium + Uracil | cytosol | 3.5.4.1 | WP_012556717.1 or WP_012557613.1 or WP_012559985.1 | -
Cytidylate kinase (CMP) | ATP + CMP <=> ADP + CDP | cytosol | 2.7.4.25 | WP_012559463.1 | -
Nucleoside-diphosphate kinase (ATP:CDP) | ATP + CDP <=> ADP + CTP | cytosol | 2.7.4.6 | WP_003574140.1 or WP_003587191.1 | -
Nucleoside triphosphate pyrophosphorylase (ctp) | CTP + H2O => CMP + H+ + Diphosphate | cytosol | 3.6.1.8 | WP_003590017.1 or WP_012557135.1 or WP_012557580.1 or WP_012558853.1 | -
Ribonucleoside-diphosphate reductase (CDP) | CDP + Reduced thioredoxin => DCDP + H2O + Oxidized thioredoxin | cytosol | 1.17.4.1 | WP_003589503.1 or WP_012557419.1 or (WP_012559068.1 and WP_012559069.1) | -
Cytidylate kinase (dCMP) | ATP + DCMP <=> ADP + DCDP | cytosol | 2.7.4.25 | WP_012559463.1 | -
Nucleoside-diphosphate kinase (ATP:dCDP) | ATP + DCDP <=> ADP + DCTP | cytosol | 2.7.4.6 | WP_003574140.1 or WP_003587191.1 | -
DCTP deaminase | DCTP + H+ + H2O => DUTP + Ammonium | cytosol | 3.5.4.13 | WP_088930288.1 | -
DUTP diphosphatase | DUTP + H2O => DUMP + H+ + Diphosphate | cytosol | 3.6.1.23 | WP_012555658.1 or WP_012559707.1 | -
5'-nucleotidase (dUMP) | DUMP + H2O => Deoxyuridine + Phosphate | cytosol | 3.1.3.89 | WP_012557434.1 | -
Deoxyuridine kinase (ATP:Deoxyuridine) | ATP + Deoxyuridine => ADP + DUMP + H+ | cytosol | 2.7.1.21 | WP_012558539.1 | -
Thymidylate synthase | DUMP + 5,10-Methylenetetrahydrofolate => 7,8-Dihydrofolate + DTMP | cytosol | 2.1.1.45 | WP_012555859.1 or WP_012558334.1 | -
DTMP kinase | ATP + DTMP <=> ADP + DTDP | cytosol | 2.7.4.9 | WP_012557713.1 | -
Nucleoside-diphosphate kinase (ATP:dTDP) | ATP + DTDP <=> ADP + DTTP | cytosol | 2.7.4.6 | WP_003574140.1 or WP_003587191.1 | -
Nucleoside triphosphate pyrophosphorylase (dttp) | DTTP + H2O => DTMP + H+ + Diphosphate | cytosol | 3.6.1.19 | WP_012555658.1 or WP_012557580.1 | -
5'-nucleotidase (dTMP) | DTMP + H2O => Phosphate + Thymidine | cytosol | 3.1.3.89 | WP_012557434.1 | -
Thymidine kinase (ATP:thymidine) | ATP + Thymidine => ADP + DTMP + H+ | cytosol | 2.7.1.21 | WP_012558539.1 | -
Uridylate kinase (dUMP) | ATP + DUMP <=> ADP + DUDP | cytosol | 2.7.4.9 | WP_003573378.1 | -
Nucleoside-diphosphate kinase (ATP:dUDP) | ATP + DUDP <=> ADP + DUTP | cytosol | 2.7.4.6 | WP_003574140.1 or WP_003587191.1 | -
Nucleoside triphosphate pyrophosphorylase (dctp) | DCTP + H2O => DCMP + H+ + Diphosphate | cytosol | 3.6.1.65 | WP_003590017.1 or WP_012555658.1 or WP_012557135.1 or WP_012557580.1 or WP_012558853.1 | -
5'-nucleotidase (dCMP) | DCMP + H2O => Deoxycytidine + Phosphate | cytosol | 3.1.3.89 | WP_012557434.1 | -
Deoxycytidine deaminase | Deoxycytidine + H+ + H2O => Deoxyuridine + Ammonium | cytosol | 3.5.4.5 | WP_003589240.1 | -
Ribonucleoside-diphosphate reductase (CDP) (glutaredoxin) | CDP + Glutaredoxin (reduced) => DCDP + Glutaredoxin (oxidized) + H2O | cytosol | - | (WP_003586231.1 and WP_012559068.1 and WP_012559069.1) or (WP_003590021.1 and WP_012559068.1 and WP_012559069.1) | -
Diguanylate cyclase | 2 GTP => 2 Diphosphate + Cyclic diguanosine monophosphate | cytosol | - | WP_012555183.1 or WP_012555184.1 or WP_012556971.1 or WP_012557063.1 or WP_012557345.1 or WP_012558813.1 or WP_012558979.1 or WP_012559372.1 or WP_012559508.1 or WP_041672048.1 or WP_041672050.1 or WP_080518734.1 | -
GTP amine hydrolysis (spontaneous) | GTP + H+ + H2O => Ammonium + XTP | cytosol | - | none (spontaneous) | -
Nucleoside triphosphate pyrophosphorylase (xtp) | H2O + XTP => H+ + Diphosphate + Xanthosine 5'-phosphate | cytosol | 3.6.1.66 | WP_012556366.1 | -
Linear diguanylate phosphodiesterase | H2O + 5-Phosphoguanylyl(3->5)guanosine => 2 GMP + H+ | cytosol | - | - | -
Nucleoside-diphosphate kinase (ATP:GDP) | ATP + GDP <=> ADP + GTP | cytosol | 2.7.4.6 | WP_003574140.1 or WP_003587191.1 | -
Nucleoside-diphosphate kinase (ATP:UDP) | ATP + UDP <=> ADP + UTP | cytosol | 2.7.4.6 | WP_003574140.1 or WP_003587191.1 | -
Nucleoside triphosphate pyrophosphorylase (utp) | H2O + UTP => H+ + Diphosphate + UMP | cytosol | 3.6.1.8 | WP_012557580.1 | -
Nicotinate-nucleotide adenylyltransferase | ATP + H+ + Nicotinate D-ribonucleotide <=> Deamino-NAD+ + Diphosphate | cytosol | 2.7.7.18 | WP_049778307.1 | -
5'-nucleotidase (CMP) | CMP + H2O => Cytidine + Phosphate | cytosol | 3.1.3.91 | WP_012557434.1 | -
Cytidine deaminase | Cytidine + H+ + H2O => Ammonium + Uridine | cytosol | 3.5.4.5 | WP_003589240.1 | -
5'-nucleotidase (AMP) | AMP + H2O => Adenosine + Phosphate | cytosol | 3.1.3.5 | WP_012557434.1 | -
Adenosine deaminase | Adenosine + H+ + H2O => Inosine + Ammonium | cytosol | 3.5.4.4 | WP_012559570.1 | -
Inosine hydrolase | H2O + Inosine => Hypoxanthine + D-Ribose | cytosol | 3.2.2.8 | WP_012557963.1 or WP_041671649.1 | -
Adenosine kinase | Adenosine + ATP => ADP + AMP + H+ | cytosol | 2.7.1.74 | WP_003587191.1 or WP_012559500.1 | -
Nucleoside triphosphate pyrophosphorylase (gtp) | GTP + H2O => GMP + H+ + Diphosphate | cytosol | 3.6.1.8 | WP_003590017.1 or WP_012557580.1 or WP_012558002.1 | -
Nucleoside triphosphate pyrophosphorylase (atp) | ATP + H2O => AMP + H+ + Diphosphate | cytosol | 3.6.1.8 | WP_012557580.1 | -
Ribonucleoside-diphosphate reductase (ADP) | ADP + Reduced thioredoxin => DADP + H2O + Oxidized thioredoxin | cytosol | 1.17.4.1 | WP_003589503.1 or WP_012557419.1 | -
Deoxyadenylate kinase | ATP + DAMP <=> ADP + DADP | cytosol | 2.7.4.3 | WP_003587191.1 or WP_012558514.1 or WP_012559941.1 | -
Nucleoside-diphosphate kinase (ATP:dADP) | ATP + DADP <=> ADP + DATP | cytosol | 2.7.4.6 | WP_003574140.1 or WP_003587191.1 | -
Nucleoside triphosphate pyrophosphorylase (datp) | DATP + H2O => DAMP + H+ + Diphosphate | cytosol | 3.6.1.19 | WP_012557580.1 | -
5'-nucleotidase (dAMP) | DAMP + H2O => Deoxyadenosine + Phosphate | cytosol | 3.1.3.89 | WP_012557434.1 | -
Deoxyadenosine deaminase | Deoxyadenosine + H+ + H2O => Deoxyinosine + Ammonium | cytosol | 3.5.4.4 | WP_012559570.1 | -
Ribonucleoside-diphosphate reductase (ADP) (glutaredoxin) | ADP + Glutaredoxin (reduced) => DADP + Glutaredoxin (oxidized) + H2O | cytosol | - | (WP_003586231.1 and WP_012559068.1 and WP_012559069.1) or (WP_003590021.1 and WP_012559068.1 and WP_012559069.1) | -
Ribonucleoside-diphosphate reductase (GDP) | GDP + Reduced thioredoxin => DGDP + H2O + Oxidized thioredoxin | cytosol | 1.17.4.1 | WP_003589503.1 or WP_012557419.1 or (WP_012559068.1 and WP_012559069.1) | -
Deoxyguanylate kinase (dGMP:ATP) | ATP + DGMP <=> ADP + DGDP | cytosol | 2.7.4.8 | WP_012557167.1 | -
Nucleoside-diphosphate kinase (ATP:dGDP) | ATP + DGDP <=> ADP + DGTP | cytosol | 2.7.4.6 | WP_003574140.1 or WP_003587191.1 | -
Nucleoside triphosphate pyrophosphorylase (dgtp) | DGTP + H2O => DGMP + H+ + Diphosphate | cytosol | 3.6.1.19 | WP_003590017.1 or WP_012557580.1 or WP_012558002.1 | -
5'-nucleotidase (dGMP) | DGMP + H2O => Deoxyguanosine + Phosphate | cytosol | 3.1.3.89 | WP_012557434.1 | -
Nucleoside triphosphate tripolyhydrolase | DGTP + H2O => Deoxyguanosine + Inorganic triphosphate | cytosol | 3.1.5.1 | WP_012557479.1 | -
Ribonucleoside-diphosphate reductase (GDP) (glutaredoxin) | GDP + Glutaredoxin (reduced) => DGDP + Glutaredoxin (oxidized) + H2O | cytosol | - | (WP_003586231.1 and WP_012559068.1 and WP_012559069.1) or (WP_003590021.1 and WP_012559068.1 and WP_012559069.1) | -
Ribonucleoside-diphosphate reductase (UDP) | Reduced thioredoxin + UDP => DUDP + H2O + Oxidized thioredoxin | cytosol | 1.17.4.1 | WP_003589503.1 or WP_012557419.1 | -
Ribonucleoside-diphosphate reductase (UDP) (glutaredoxin) | Glutaredoxin (reduced) + UDP => DUDP + Glutaredoxin (oxidized) + H2O | cytosol | - | (WP_003586231.1 and WP_012559068.1 and WP_012559069.1) or (WP_003590021.1 and WP_012559068.1 and WP_012559069.1) | -
Ribonucleoside-triphosphate reductase (ATP) (flavodoxin) | ATP + Flavodoxin (reduced) - obsolete => DATP + H2O + Flavodoxin (oxidized) - obsolete | cytosol | - | - | -

Subsystem: Nucleotide Salvage Pathway